Exopolysaccharide biosynthesis - Helicobacter pylori Shi169
KEGG pathway hhq00543
Organism: Helicobacter pylori Shi169 (Prokaryotes > Bacteria > Campylobacterota > Helicobacter)
The steps and any description are KEGG's general ones. This genome's genes are matched to them by orthology.
Only part of this genome's gene assignments is listed here.
Class: Metabolism > Glycan biosynthesis and metabolism

[Genes]
- HPSH169_06020: serine acetyltransferase [K00640; EC 2.3.1.30]
- HPSH169_07915: undecaprenylphosphate N-acetylglucosaminyl transferase [K02851; EC 2.7.8.33, 2.7.8.35]
